One subsystem of 83554.74 (emmamglass/PATHGENN), a genome-scale metabolic model of Chlamydia psittaci: 3 reactions and 2 genes.
The model file names no subsystems; reactions are grouped by the subsystem or pathway that their identifiers have in BiGG, VMH, KEGG or MetaCyc, so a group may be only a fragment of its pathway.
The model names genes by KEGG entries, such as rmb:K529_010370. These are probably homologs, not this organism's own genes.

- 1,2-Diacyl-sn-glycerol + H2O <-> Carboxylic acid + H+ + Glyceride in the cytosol. Diacylglycerol Acylhydrolase (EC 3.1.1.3, 3.1.1.79), encoded by rmb:K529_010370.
- Glyceride + H2O <-> Carboxylic acid + H+ + Glycerol in the cytosol. Monoacylglycerol Acylhydrolase (EC 3.1.1.23, 3.1.1.79), encoded by lwl:FHG68_14010.
- Triglyceride + H2O <-> 1,2-Diacyl-sn-glycerol + Fatty acid + H+ in the cytosol. Triacylglycerol acylhydrolase (EC 3.1.1.3), encoded by rmb:K529_010370.

Genes: lwl:FHG68_14010, rmb:K529_010370

Subsystem: Glycerolipid metabolism